P1_D11 (Mvgnu/glyclact): Membrane Lipid Metabolism
Organism: an organism or community that the file does not name
56 reactions and 15 genes.
The model file names no subsystems; reactions are grouped by the subsystem or pathway that their identifiers have in BiGG, VMH, KEGG or MetaCyc, so a group may be only a fragment of its pathway.

reaction | equation | compartment | EC | gene rule | PMID
ACOAD8f: Acyl-CoA dehydrogenase (octadecanoyl-CoA) | FAD + Stearoyl-CoA (n-C18:0CoA) <-> FADH2 + Trans-Octadec-2-enoyl-CoA | cytosol | - | IFHBDIEI_01215 | -
CTECOAI8: 3-cis-2-trans-enoyl-CoA isomerase | Octadecenoyl-CoA (n-C18:1CoA) <-> Trans-Octadec-2-enoyl-CoA | cytosol | 5.3.3.8 | IFHBDIEI_00060 or IFHBDIEI_03426 | -
ECOAH8: 3-hydroxyacyl-CoA dehydratase (3-hydroxyoctadecanoyl-CoA) | (S)-3-Hydroxyoctadecanoyl-CoA <-> H2O + Trans-Octadec-2-enoyl-CoA | cytosol | 4.2.1.134, 4.2.1.17 | IFHBDIEI_00060 or IFHBDIEI_02476 or IFHBDIEI_03426 | -
CTECOAI6: 3-cis-2-trans-enoyl-CoA isomerase | Tetradecenoyl-CoA (n-C14:1CoA) <-> Trans-Tetradec-2-enoyl-CoA | cytosol | 5.3.3.8 | IFHBDIEI_00060 or IFHBDIEI_03426 | -
ACOAD6f: Acyl-CoA dehydrogenase (tetradecanoyl-CoA) | FAD + Tetradecanoyl-CoA (n-C14:0CoA) <-> FADH2 + Trans-Tetradec-2-enoyl-CoA | cytosol | 1.3.3.6, 1.3.8.7, 1.3.8.8, 1.3.8.9, 1.3.99.-, 1.3.99.3 | IFHBDIEI_01215 | -
ECOAH6: 3-hydroxyacyl-CoA dehydratase (3-hydroxytetradecanoyl-CoA) | (S)-3-Hydroxytetradecanoyl-CoA <-> H2O + Trans-Tetradec-2-enoyl-CoA | cytosol | 4.2.1.17, 4.2.1.74 | IFHBDIEI_00060 or IFHBDIEI_02476 or IFHBDIEI_03426 | -
CTECOAI7: 3-cis-2-trans-enoyl-CoA isomerase | Hexadecenoyl-CoA (n-C16:1CoA) <-> Trans-Hexadec-2-enoyl-CoA | cytosol | 5.3.3.8 | IFHBDIEI_00060 or IFHBDIEI_03426 | -
ACOAD7f: Acyl-CoA dehydrogenase (hexadecanoyl-CoA) | FAD + Palmitoyl-CoA (n-C16:0CoA) <-> FADH2 + Trans-Hexadec-2-enoyl-CoA | cytosol | 1.3.3.6, 1.3.8.7, 1.3.8.8, 1.3.8.9, 1.3.99.-, 1.3.99.3 | IFHBDIEI_01215 | -
ECOAH7: 3-hydroxyacyl-CoA dehydratase (3-hydroxyhexadecanoyl-CoA) | (S)-3-Hydroxyhexadecanoyl-CoA <-> H2O + Trans-Hexadec-2-enoyl-CoA | cytosol | 4.2.1.17, 4.2.1.74 | IFHBDIEI_00060 or IFHBDIEI_02476 or IFHBDIEI_03426 | -
ACACT10: 3-ketoacyl-CoA thiolase | 3-Oxododecanoyl-CoA + CoA -> Acetyl-CoA + Decanoyl-CoA (n-C10:0CoA) | cytosol | - | IFHBDIEI_02477 or IFHBDIEI_03427 | -
ACACT1r: Acetyl-CoA C-acetyltransferase | 2 Acetyl-CoA <-> Acetoacetyl-CoA + CoA | cytosol | 2.3.1.9 | IFHBDIEI_02477 or IFHBDIEI_03427 | -
HACD1: 3-hydroxyacyl-CoA dehydrogenase (acetoacetyl-CoA) | Acetoacetyl-CoA + H+ + NADH <-> (S)-3-Hydroxybutanoyl-CoA + NAD+ | cytosol | 1.1.1.35 | IFHBDIEI_02476 or IFHBDIEI_03426 | -
ECOAH1: 3-hydroxyacyl-CoA dehydratase (3-hydroxybutanoyl-CoA) | (S)-3-Hydroxybutanoyl-CoA <-> Crotonoyl-CoA + H2O | cytosol | 4.2.1.150, 4.2.1.17, 4.2.1.55 | IFHBDIEI_00060 or IFHBDIEI_02476 or IFHBDIEI_03426 | -
HACD1i: 3-hydroxyacyl-CoA dehydrogenase (acetoacetyl-CoA) | (S)-3-Hydroxybutanoyl-CoA + NAD+ -> Acetoacetyl-CoA + H+ + NADH | cytosol | 1.1.1.35 | IFHBDIEI_02476 or IFHBDIEI_03426 | -
KAT1: 3-ketoacyl-CoA thiolase | Acetoacetyl-CoA + CoA -> 2 Acetyl-CoA | cytosol | 2.3.1.9 | IFHBDIEI_02477 or IFHBDIEI_03427 | -
ACACT2r: Acetyl-CoA C-acyltransferase (butanoyl-CoA) (r) | Acetyl-CoA + Butanoyl-CoA <-> 3-Oxohexanoyl-CoA + CoA | cytosol | 2.3.1.16, 2.3.1.9 | IFHBDIEI_02477 or IFHBDIEI_03427 | -
ACACT11: 3-ketoacyl-CoA thiolase | 3-Oxohexanoyl-CoA + CoA -> Acetyl-CoA + Butanoyl-CoA | cytosol | - | IFHBDIEI_02477 or IFHBDIEI_03427 | -
ACACT3r: Acetyl-CoA C-acyltransferase (hexanoyl-CoA) (r) | Acetyl-CoA + Hexanoyl-CoA (n-C6:0CoA) <-> 3-Oxooctanoyl-CoA + CoA | cytosol | 2.3.1.9 | IFHBDIEI_02477 or IFHBDIEI_03427 | -
ACACT8: 3-ketoacyl-CoA thiolase | 3-Oxooctanoyl-CoA + CoA -> Acetyl-CoA + Hexanoyl-CoA (n-C6:0CoA) | cytosol | - | IFHBDIEI_02477 or IFHBDIEI_03427 | -
ACACT4r: Acetyl-CoA C-acyltransferase (octanoyl-CoA) (r) | Acetyl-CoA + Octanoyl-CoA (n-C8:0CoA) <-> 3-Oxodecanoyl-CoA + CoA | cytosol | 2.3.1.16, 2.3.1.9 | IFHBDIEI_02477 or IFHBDIEI_03427 | -
ACACT13: 3-ketoacyl-CoA thiolase | 3-Oxodecanoyl-CoA + CoA -> Acetyl-CoA + Octanoyl-CoA (n-C8:0CoA) | cytosol | - | IFHBDIEI_02477 or IFHBDIEI_03427 | -
ACACT5r: Acetyl-CoA C-acyltransferase (decanoyl-CoA) (r) | Acetyl-CoA + Decanoyl-CoA (n-C10:0CoA) <-> 3-Oxododecanoyl-CoA + CoA | cytosol | 2.3.1.9 | IFHBDIEI_02477 or IFHBDIEI_03427 | -
HACD5: 3-hydroxyacyl-CoA dehydrogenase (3-oxododecanoyl-CoA) | 3-Oxododecanoyl-CoA + H+ + NADH <-> (S)-3-Hydroxydodecanoyl-CoA + NAD+ | cytosol | 1.1.1.211, 1.1.1.35 | IFHBDIEI_02476 or IFHBDIEI_03426 | -
ECOAH5: 3-hydroxyacyl-CoA dehydratase (3-hydroxydodecanoyl-CoA) | (S)-3-Hydroxydodecanoyl-CoA <-> Trans-Dodec-2-enoyl-CoA + H2O | cytosol | 4.2.1.17, 4.2.1.74 | IFHBDIEI_00060 or IFHBDIEI_02476 or IFHBDIEI_03426 | -
ACOAD5f: Acyl-CoA dehydrogenase (dodecanoyl-CoA) | Dodecanoyl-CoA (n-C12:0CoA) + FAD <-> Trans-Dodec-2-enoyl-CoA + FADH2 | cytosol | 1.3.3.6, 1.3.8.7, 1.3.8.8, 1.3.99.-, 1.3.99.3 | IFHBDIEI_01215 | -
HACD5i: 3-hydroxyacyl-CoA dehydrogenase (3-oxododecanoyl-CoA) | (S)-3-Hydroxydodecanoyl-CoA + NAD+ -> 3-Oxododecanoyl-CoA + H+ + NADH | cytosol | 1.1.1.211, 1.1.1.35 | IFHBDIEI_02476 or IFHBDIEI_03426 | -
ACACT6r: Acetyl-CoA C-acyltransferase (dodecanoyl-CoA) (r) | Acetyl-CoA + Dodecanoyl-CoA (n-C12:0CoA) <-> 3-Oxotetradecanoyl-CoA + CoA | cytosol | 2.3.1.16, 2.3.1.9 | IFHBDIEI_02477 or IFHBDIEI_03427 | -
ACACT9: 3-ketoacyl-CoA thiolase | 3-Oxotetradecanoyl-CoA + CoA -> Acetyl-CoA + Dodecanoyl-CoA (n-C12:0CoA) | cytosol | - | IFHBDIEI_02477 or IFHBDIEI_03427 | -
ACACT7r: Acetyl-CoA C-acyltransferase (tetradecanoyl-CoA) (r) | Acetyl-CoA + Tetradecanoyl-CoA (n-C14:0CoA) <-> 3-Oxohexadecanoyl-CoA + CoA | cytosol | 2.3.1.155, 2.3.1.16, 2.3.1.9 | IFHBDIEI_02477 or IFHBDIEI_03427 | -
ACACT12: 3-ketoacyl-CoA thiolase | 3-Oxohexadecanoyl-CoA + CoA -> Acetyl-CoA + Tetradecanoyl-CoA (n-C14:0CoA) | cytosol | - | IFHBDIEI_02477 or IFHBDIEI_03427 | -
ACACT8r: Acetyl-CoA acyltransferase (hexadecanoyl-CoA), (r) | 3-Oxooctadecanoyl-CoA + CoA <-> Acetyl-CoA + Palmitoyl-CoA (n-C16:0CoA) | cytosol | - | IFHBDIEI_02477 or IFHBDIEI_03427 | -
ACCOAC: Acetyl-CoA carboxylase | Acetyl-CoA + ATP + Bicarbonate -> ADP + H+ + Malonyl CoA + Phosphate | cytosol | 6.4.1.2 | (IFHBDIEI_02976 and IFHBDIEI_04221 and IFHBDIEI_04222) or (IFHBDIEI_02451 and IFHBDIEI_02976 and IFHBDIEI_04221 and IFHBDIEI_04222) | -
MCOATA: Malonyl-CoA-ACP transacylase | Acyl carrier protein + Malonyl CoA <-> CoA + Malonyl-[acyl-carrier protein] | cytosol | 2.3.1.-, 2.3.1.0, 2.3.1.39, 2.3.1.85, 2.3.1.86 | IFHBDIEI_01810 or IFHBDIEI_03604 or IFHBDIEI_03830 or (IFHBDIEI_03602 and IFHBDIEI_03604) | -
ACOXT: Acetyl-CoA:oxalate CoA-transferase | Acetyl-CoA + Oxalate <-> Acetate + Oxalyl-CoA | cytosol | - | IFHBDIEI_03691 | -
VCACT: Acetyl-CoA C-acyltransferase (3-oxovaleryl-CoA) | Acetyl-CoA + Propanoyl-CoA <-> 3-Ocopentanoyl-CoA + CoA | cytosol | - | - | -
HVCD: 3-hydroxyacyl-CoA dehydrogenase (3-hydroxyacyl-CoA dehydrogenase (3-oxovaleryl-CoA)) | 3-Ocopentanoyl-CoA + H+ + NADH <-> 3-Hydroxypentoyl-CoA + NAD+ | cytosol | - | - | -
VECOAH: 3-hydroxyacyl-CoA dehydratase (3-hydroxypentanoyl-CoA) | 3-Hydroxypentoyl-CoA <-> H2O + Pent-2-enoyl-CoA | cytosol | - | IFHBDIEI_00060 | -
HACD7: 3-hydroxyacyl-CoA dehydrogenase (3-oxohexadecanoyl-CoA) | 3-Oxohexadecanoyl-CoA + H+ + NADH <-> (S)-3-Hydroxyhexadecanoyl-CoA + NAD+ | cytosol | 1.1.1.211, 1.1.1.35 | IFHBDIEI_02476 or IFHBDIEI_03426 | -
HACD7i: 3-hydroxyacyl-CoA dehydrogenase (3-oxohexadecanoyl-CoA) | (S)-3-Hydroxyhexadecanoyl-CoA + NAD+ -> 3-Oxohexadecanoyl-CoA + H+ + NADH | cytosol | 1.1.1.211, 1.1.1.35 | IFHBDIEI_02476 or IFHBDIEI_03426 | -
HACD6: 3-hydroxyacyl-CoA dehydrogenase (3-oxotetradecanoyl-CoA) | 3-Oxotetradecanoyl-CoA + H+ + NADH <-> (S)-3-Hydroxytetradecanoyl-CoA + NAD+ | cytosol | 1.1.1.211, 1.1.1.35 | IFHBDIEI_02476 or IFHBDIEI_03426 | -
HACD6i: 3-hydroxyacyl-CoA dehydrogenase (3-oxotetradecanoyl-CoA) | (S)-3-Hydroxytetradecanoyl-CoA + NAD+ -> 3-Oxotetradecanoyl-CoA + H+ + NADH | cytosol | 1.1.1.211, 1.1.1.35 | IFHBDIEI_02476 or IFHBDIEI_03426 | -
ACOAD3f: Acyl-CoA dehydrogenase (octanoyl-CoA) | FAD + Octanoyl-CoA (n-C8:0CoA) <-> FADH2 + Trans-Oct-2-enoyl-CoA | cytosol | 1.3.3.6, 1.3.8.7, 1.3.8.8, 1.3.99.-, 1.3.99.3 | IFHBDIEI_01215 | -
ECOAH3: 3-hydroxyacyl-CoA dehydratase (3-hydroxyoctanoyl-CoA) | (S)-3-Hydroxyoctanoyl-CoA <-> H2O + Trans-Oct-2-enoyl-CoA | cytosol | 4.2.1.17, 4.2.1.74 | IFHBDIEI_00060 or IFHBDIEI_02476 or IFHBDIEI_03426 | -
HACD4: 3-hydroxyacyl-CoA dehydrogenase (3-oxodecanoyl-CoA) | 3-Oxodecanoyl-CoA + H+ + NADH <-> (S)-3-Hydroxydecanoyl-CoA + NAD+ | cytosol | 1.1.1.211, 1.1.1.35 | IFHBDIEI_02476 or IFHBDIEI_03426 | -
ECOAH4: 3-hydroxyacyl-CoA dehydratase (3-hydroxydecanoyl-CoA) | (S)-3-Hydroxydecanoyl-CoA <-> Trans-Dec-2-enoyl-CoA + H2O | cytosol | 4.2.1.17, 4.2.1.74 | IFHBDIEI_00060 or IFHBDIEI_02476 or IFHBDIEI_03426 | -
ACOAD4f: Acyl-CoA dehydrogenase (decanoyl-CoA) | Decanoyl-CoA (n-C10:0CoA) + FAD <-> Trans-Dec-2-enoyl-CoA + FADH2 | cytosol | 1.3.99.3 | IFHBDIEI_01215 | -
HACD4i: 3-hydroxyacyl-CoA dehydrogenase (3-oxodecanoyl-CoA) | (S)-3-Hydroxydecanoyl-CoA + NAD+ -> 3-Oxodecanoyl-CoA + H+ + NADH | cytosol | 1.1.1.211, 1.1.1.35 | IFHBDIEI_02476 or IFHBDIEI_03426 | -
ACOAD2f: Acyl-CoA dehydrogenase (hexanoyl-CoA) | FAD + Hexanoyl-CoA (n-C6:0CoA) <-> FADH2 + Trans-Hex-2-enoyl-CoA | cytosol | 1.3.99.3 | IFHBDIEI_01215 | -
ECOAH2: 3-hydroxyacyl-CoA dehydratase (3-hydroxyhexanoyl-CoA) | (S)-3-Hydroxyhexanoyl-CoA <-> H2O + Trans-Hex-2-enoyl-CoA | cytosol | 4.2.1.17, 4.2.1.74 | IFHBDIEI_00060 or IFHBDIEI_02476 or IFHBDIEI_03426 | -
HACD3: 3-hydroxyacyl-CoA dehydrogenase (3-oxooctanoyl-CoA) | 3-Oxooctanoyl-CoA + H+ + NADH <-> (S)-3-Hydroxyoctanoyl-CoA + NAD+ | cytosol | 1.1.1.211, 1.1.1.35 | IFHBDIEI_02476 or IFHBDIEI_03426 | -
HACD3i: 3-hydroxyacyl-CoA dehydrogenase (3-oxooctanoyl-CoA) | (S)-3-Hydroxyoctanoyl-CoA + NAD+ -> 3-Oxooctanoyl-CoA + H+ + NADH | cytosol | 1.1.1.211, 1.1.1.35 | IFHBDIEI_02476 or IFHBDIEI_03426 | -
ACOAD1f: Acyl-CoA dehydrogenase (butanoyl-CoA) | Butanoyl-CoA + FAD -> Crotonoyl-CoA + FADH2 | cytosol | 1.3.3.6, 1.3.8.1, 1.3.8.7, 1.3.99.-, 1.3.99.3 | IFHBDIEI_01215 | -
HACD2: 3-hydroxyacyl-CoA dehydrogenase (3-oxohexanoyl-CoA) | 3-Oxohexanoyl-CoA + H+ + NADH <-> (S)-3-Hydroxyhexanoyl-CoA + NAD+ | cytosol | 1.1.1.211, 1.1.1.35 | IFHBDIEI_02476 or IFHBDIEI_03426 | -
HACD2i: 3-hydroxyacyl-CoA dehydrogenase (3-oxohexanoyl-CoA) | (S)-3-Hydroxyhexanoyl-CoA + NAD+ -> 3-Oxohexanoyl-CoA + H+ + NADH | cytosol | 1.1.1.211, 1.1.1.35 | IFHBDIEI_02476 or IFHBDIEI_03426 | -
HACD8: 3-hydroxyacyl-CoA dehydrogenase (3-oxooctadecanoyl-CoA), peroxisomal | 3-Oxooctadecanoyl-CoA + H+ + NADH <-> (S)-3-Hydroxyoctadecanoyl-CoA + NAD+ | cytosol | 1.1.1.35 | IFHBDIEI_02476 or IFHBDIEI_03426 | -
HACD8i: 3-hydroxyacyl-CoA dehydrogenase (3-oxooctadecanoyl-CoA) | (S)-3-Hydroxyoctadecanoyl-CoA + NAD+ -> 3-Oxooctadecanoyl-CoA + H+ + NADH | cytosol | 1.1.1.35 | IFHBDIEI_00060 or IFHBDIEI_02476 or IFHBDIEI_03426 | -

Genes: IFHBDIEI_02477, IFHBDIEI_03427, IFHBDIEI_02976, IFHBDIEI_04221, IFHBDIEI_04222, IFHBDIEI_02451, IFHBDIEI_01215, IFHBDIEI_03691, IFHBDIEI_00060, IFHBDIEI_03426, IFHBDIEI_02476, IFHBDIEI_01810, IFHBDIEI_03604, IFHBDIEI_03830, IFHBDIEI_03602